AGORA2 Carnobacterium maltaromaticum DSM 20342: genome-scale metabolic model of Carnobacterium maltaromaticum DSM 20342 (version 2.01)
AGORA2 reconstructs the metabolism of human-associated microbes: drafts from KBase/ModelSEED refined with the DEMETER pipeline (Heinken et al. 2023, PMID 36658342).

The model has 1112 reactions, 999 metabolites and 806 genes. Metabolites by compartment: cytosol 878, extracellular space 121.

Subsystems (reactions, genes):
- Glycerophospholipid metabolism: 154, 25
- Exchange/demand reaction: 132, 118
- Transport, extracellular: 129, 186
- Fatty acid synthesis: 102, 10
- Cell wall biosynthesis: 68, 32
- Nucleotide interconversion: 55, 31
- Glycolysis/gluconeogenesis: 28, 45
- Valine, leucine, and isoleucine metabolism: 23, 15
- Pyrimidine synthesis: 23, 17
- Methionine and cysteine metabolism: 19, 18
- Pyruvate metabolism: 19, 26
- Pentose phosphate pathway: 19, 19
- Peptide metabolism: 18, 3
- Ubiquinone and other terpenoid-quinone biosynthesis: 16, 7
- Glycine, serine, alanine, and threonine metabolism: 14, 14
- Purine catabolism: 13, 15
- Arginine and proline metabolism: 13, 15
- Pyrimidine catabolism: 13, 10
- Citric acid cycle: 11, 5
- Folate metabolism: 11, 9
- Purine synthesis: 11, 12
- Aminosugar metabolism: 11, 18
- Alanine and aspartate metabolism: 11, 13
- Starch and sucrose metabolism: 11, 18
- Reactions with no subsystem: 11, 15
- NAD metabolism: 11, 12
- Inositol phosphate metabolism: 9, 8
- Tryptophan metabolism: 9, 8
- Galactose metabolism: 8, 14
- Fatty acid oxidation: 8, 4
- CoA synthesis: 8, 6
- Terpenoid backbone biosynthesis: 8, 12
- Phenylalanine metabolism: 8, 9
- Vitamin B6 metabolism: 7, 6
- Vitamin B12 metabolism: 6, 0
- Fructose and mannose metabolism: 6, 10
- Vitamin B2 metabolism: 6, 8
- Lysine metabolism: 5, 4
- Urea cycle: 5, 5
- Glutamate metabolism: 5, 7
- Glutathione metabolism: 5, 9
- Cholesterol metabolism: 5, 5
- Squalene and cholesterol synthesis: 5, 5
- Propanoate metabolism: 4, 6
- Butanoate metabolism: 4, 4
- Nucleotide salvage pathway: 4, 5
- Heme synthesis: 4, 5
- Benzoate degradation: 3, 5
- Pentose and glucuronate interconversions: 3, 3
- Glyoxylate and dicarboxylate metabolism: 3, 2
- Tyrosine metabolism: 3, 4
- ROS detoxification: 3, 4
- Unassigned: 3, 2
- Tetrahydrobiopterin metabolism: 2, 1
- Nucleotide sugar metabolism: 2, 2
- tRNA Charging: 2, 2
- Thiamine metabolism: 2, 3
- Ascorbate and aldarate metabolism: 1, 1
- Biotin metabolism: 1, 3
- Histidine metabolism: 1, 1
- Biosynthesis of siderophore group nonribosomal peptides: 1, 1
- Oxidative phosphorylation: 1, 2
- Plant polysaccharide degradation: 1, 2
- Lipoate metabolism: 1, 2
- Naphthalene degradation: 1, 1
- Lipopolysaccharide biosynthesis: 1, 1
- Others: 1, 1
- Sulfur metabolism: 1, 3